One subsystem of KBase model GCF_000172635.2, a genome-scale metabolic model of Alteromonas macleodii ATCC 27126: 4 reactions and 4 genes.
The model file names no subsystems; reactions are grouped by the subsystem or pathway that their identifiers have in BiGG, VMH, KEGG or MetaCyc, so a group may be only a fragment of its pathway.

reaction | equation | compartment | EC | gene rule | PMID
Na+/Proline-L symporter | L-Proline [extracellular space] + Na+ [extracellular space] <=> L-Proline [cytosol] + Na+ [cytosol] | several | - | MASE_RS05710 and MASE_RS08770 | -
L-lactate reversible transport via proton symport | H+ [extracellular space] + L-Lactate [extracellular space] <=> H+ [cytosol] + L-Lactate [cytosol] | several | - | MASE_RS12265 | -
phosphate transport in/out via three Na+ symporter | Phosphate [extracellular space] + 3 Na+ [extracellular space] <=> Phosphate [cytosol] + 3 Na+ [cytosol] | several | 2.A.58.-.- | MASE_RS16345 | -
calcium transport in/out via proton antiporter | Ca2+ [extracellular space] + H+ [cytosol] => Ca2+ [cytosol] + H+ [extracellular space] | several | 2.A.19.-.- | - | -

Genes: MASE_RS05710, MASE_RS08770, MASE_RS12265, MASE_RS16345

Subsystem: Transport, extracellular